# Metabolic pathways - Colwellia sp. PAMC 21821 (part 2 of 8)
KEGG pathway colw01100
Organism: Colwellia sp. PAMC 21821 (Prokaryotes > Bacteria > other Gammaproteobacteria > Colwellia)
Projected from a reference pathway through KEGG orthologs, so not all of it need apply to this organism.

## Histidine biosynthesis, PRPP => histidine (module M00026, complete in this genome)
1. 5-Phospho-alpha-D-ribose 1-diphosphate <=> 1-(5-Phospho-D-ribosyl)-ATP. 1-(5-Phospho-D-ribosyl)-ATP + Diphosphate <=> ATP + 5-Phospho-alpha-D-ribose 1-diphosphate (R01071, EC 2.4.2.17). Catalysed by ATP phosphoribosyltransferase: hisG (A3Q33_15835).
2. 1-(5-Phospho-D-ribosyl)-ATP <=> Phosphoribosyl-AMP. 1-(5-Phospho-D-ribosyl)-ATP + H2O <=> Phosphoribosyl-AMP + Diphosphate (R04035, EC 3.6.1.31). Catalysed by phosphoribosyl-AMP cyclohydrolase / phosphoribosyl-ATP pyrophosphohydrolase: A3Q33_15800.
3. Phosphoribosyl-AMP <=> 5-(5-Phospho-D-ribosylaminoformimino)-1-(5-phosphoribosyl)-imidazole-4-carboxamide. Phosphoribosyl-AMP + H2O <=> 5-(5-Phospho-D-ribosylaminoformimino)-1-(5-phosphoribosyl)-imidazole-4-carboxamide (R04037, EC 3.5.4.19). Catalysed by phosphoribosyl-AMP cyclohydrolase / phosphoribosyl-ATP pyrophosphohydrolase: A3Q33_15800.
4. 5-(5-Phospho-D-ribosylaminoformimino)-1-(5-phosphoribosyl)-imidazole-4-carboxamide <=> N-(5'-Phospho-D-1'-ribulosylformimino)-5-amino-1-(5''-phospho-D-ribosyl)-4-imidazolecarboxamide (R04640, EC 5.3.1.16). Catalysed by phosphoribosylformimino-5-aminoimidazole carboxamide ribotide isomerase: A3Q33_15810.
5. N-(5'-Phospho-D-1'-ribulosylformimino)-5-amino-1-(5''-phospho-D-ribosyl)-4-imidazolecarboxamide <=> D-erythro-1-(Imidazol-4-yl)glycerol 3-phosphate. N-(5'-Phospho-D-1'-ribulosylformimino)-5-amino-1-(5''-phospho-D-ribosyl)-4-imidazolecarboxamide + L-Glutamine <=> D-erythro-1-(Imidazol-4-yl)glycerol 3-phosphate + 1-(5'-Phosphoribosyl)-5-amino-4-imidazolecarboxamide + L-Glutamate (R04558, EC 4.3.2.10). Catalysed by imidazole glycerol-phosphate synthase subunit HisF: A3Q33_15805; imidazole glycerol-phosphate synthase subunit HisH: A3Q33_15815.
6. D-erythro-1-(Imidazol-4-yl)glycerol 3-phosphate <=> 3-(Imidazol-4-yl)-2-oxopropyl phosphate. D-erythro-1-(Imidazol-4-yl)glycerol 3-phosphate <=> 3-(Imidazol-4-yl)-2-oxopropyl phosphate + H2O (R03457, EC 4.2.1.19). Catalysed by imidazoleglycerol-phosphate dehydratase / histidinol-phosphatase: A3Q33_15820.
7. 3-(Imidazol-4-yl)-2-oxopropyl phosphate <=> L-Histidinol phosphate. L-Histidinol phosphate + 2-Oxoglutarate <=> 3-(Imidazol-4-yl)-2-oxopropyl phosphate + L-Glutamate (R03243, EC 2.6.1.9). Catalysed by histidinol-phosphate aminotransferase: A3Q33_15825.
8. L-Histidinol phosphate <=> L-Histidinol. L-Histidinol phosphate + H2O <=> L-Histidinol + Orthophosphate (R03013, EC 3.1.3.15). Catalysed by imidazoleglycerol-phosphate dehydratase / histidinol-phosphatase: A3Q33_15820.
9. L-Histidinol <=> L-Histidinal. L-Histidinol + NAD+ <=> L-Histidinal + NADH + H+ (R03012, EC 1.1.1.23). Catalysed by histidinol dehydrogenase: hisD (A3Q33_15830).
10. L-Histidinal <=> L-Histidine. L-Histidinal + H2O + NAD+ <=> L-Histidine + NADH + H+ (R01163, EC 1.1.1.23). Catalysed by histidinol dehydrogenase: hisD.

## Lysine biosynthesis, succinyl-DAP pathway, aspartate => lysine (module M00016, complete in this genome)
1. L-Aspartate <=> 4-Phospho-L-aspartate. ATP + L-Aspartate <=> ADP + 4-Phospho-L-aspartate (R00480, EC 2.7.2.4). Catalysed by aspartate kinase: A3Q33_18925; bifunctional aspartokinase / homoserine dehydrogenase 1: thrA (A3Q33_11820); bifunctional aspartokinase / homoserine dehydrogenase 2: A3Q33_10015.
2. 4-Phospho-L-aspartate <=> L-Aspartate 4-semialdehyde. L-Aspartate 4-semialdehyde + Orthophosphate + NADP+ <=> 4-Phospho-L-aspartate + NADPH + H+ (R02291, EC 1.2.1.11). Catalysed by aspartate-semialdehyde dehydrogenase: A3Q33_13050.
3. L-Aspartate 4-semialdehyde <=> (2S,4S)-4-Hydroxy-2,3,4,5-tetrahydrodipicolinate. L-Aspartate 4-semialdehyde + Pyruvate <=> (2S,4S)-4-Hydroxy-2,3,4,5-tetrahydrodipicolinate + H2O (R10147, EC 4.3.3.7). Catalysed by 4-hydroxy-tetrahydrodipicolinate synthase: A3Q33_02330.
4. (2S,4S)-4-Hydroxy-2,3,4,5-tetrahydrodipicolinate <=> 2,3,4,5-Tetrahydrodipicolinate. 2,3,4,5-Tetrahydrodipicolinate + NAD+ + H2O <=> (2S,4S)-4-Hydroxy-2,3,4,5-tetrahydrodipicolinate + NADH + H+ (R04198, EC 1.17.1.8). Catalysed by 4-hydroxy-tetrahydrodipicolinate reductase: A3Q33_00635. Alternatively: 2,3,4,5-Tetrahydrodipicolinate + NADP+ + H2O <=> (2S,4S)-4-Hydroxy-2,3,4,5-tetrahydrodipicolinate + NADPH + H+ (R04199, EC 1.17.1.8). Catalysed by 4-hydroxy-tetrahydrodipicolinate reductase: A3Q33_00635.
5. 2,3,4,5-Tetrahydrodipicolinate <=> N-Succinyl-2-L-amino-6-oxoheptanedioate. Succinyl-CoA + 2,3,4,5-Tetrahydrodipicolinate + H2O <=> CoA + N-Succinyl-2-L-amino-6-oxoheptanedioate (R04365, EC 2.3.1.117). Catalysed by 2,3,4,5-tetrahydropyridine-2,6-dicarboxylate N-succinyltransferase: A3Q33_06540, dapD (A3Q33_16055).
6. N-Succinyl-2-L-amino-6-oxoheptanedioate <=> N-Succinyl-LL-2,6-diaminoheptanedioate. N-Succinyl-LL-2,6-diaminoheptanedioate + 2-Oxoglutarate <=> N-Succinyl-2-L-amino-6-oxoheptanedioate + L-Glutamate (R04475, EC 2.6.1.17). Catalysed by acetylornithine/N-succinyldiaminopimelate aminotransferase: A3Q33_06960.
7. N-Succinyl-LL-2,6-diaminoheptanedioate <=> LL-2,6-Diaminoheptanedioate. N-Succinyl-LL-2,6-diaminoheptanedioate + H2O <=> Succinate + LL-2,6-Diaminoheptanedioate (R02734, EC 3.5.1.18). Catalysed by succinyl-diaminopimelate desuccinylase: A3Q33_19965.
8. LL-2,6-Diaminoheptanedioate <=> meso-2,6-Diaminoheptanedioate (R02735, EC 5.1.1.7). Catalysed by diaminopimelate epimerase: dapF (A3Q33_07840).
9. meso-2,6-Diaminoheptanedioate <=> L-Lysine. meso-2,6-Diaminoheptanedioate <=> L-Lysine + CO2 (R00451, EC 4.1.1.20). Catalysed by diaminopimelate decarboxylase: A3Q33_07845.

## Methionine biosynthesis, aspartate => homoserine => methionine (module M00017, complete in this genome)
1. L-Aspartate <=> 4-Phospho-L-aspartate. Reaction R00480 (A3Q33_18925, thrA, A3Q33_10015), as in step 1 of module M00016.
2. 4-Phospho-L-aspartate <=> L-Aspartate 4-semialdehyde. Reaction R02291 (A3Q33_13050), as in step 2 of module M00016.
3. L-Aspartate 4-semialdehyde <=> L-Homoserine. L-Homoserine + NAD+ <=> L-Aspartate 4-semialdehyde + NADH + H+ (R01773, EC 1.1.1.3). Catalysed by homoserine dehydrogenase: A3Q33_12275; bifunctional aspartokinase / homoserine dehydrogenase 1: thrA; bifunctional aspartokinase / homoserine dehydrogenase 2: A3Q33_10015. Alternatively: L-Homoserine + NADP+ <=> L-Aspartate 4-semialdehyde + NADPH + H+ (R01775, EC 1.1.1.3). Catalysed by homoserine dehydrogenase: A3Q33_12275; bifunctional aspartokinase / homoserine dehydrogenase 1: thrA; bifunctional aspartokinase / homoserine dehydrogenase 2: A3Q33_10015.
4. L-Homoserine <=> O-Succinyl-L-homoserine. Succinyl-CoA + L-Homoserine <=> CoA + O-Succinyl-L-homoserine (R01777, EC 2.3.1.46). Catalysed by homoserine O-succinyltransferase/O-acetyltransferase: A3Q33_14110.
5. O-Succinyl-L-homoserine <=> L-Cystathionine. O-Succinyl-L-homoserine + L-Cysteine <=> L-Cystathionine + Succinate (R03260, EC 2.5.1.48). Catalysed by cystathionine gamma-synthase: A3Q33_10010.
6. From the product of step 3: L-Homoserine <=> O-Phospho-L-homoserine. ATP + L-Homoserine <=> ADP + O-Phospho-L-homoserine (R01771, EC 2.7.1.39). Catalysed by homoserine kinase: A3Q33_11825.
7. O-Phospho-L-homoserine <=> L-Cystathionine. Reaction R13363. No gene is listed for this step.
8. L-Cystathionine <=> L-Homocysteine. L-Cystathionine + H2O <=> L-Homocysteine + Ammonia + Pyruvate (R01286, EC 4.4.1.13). Catalysed by cysteine-S-conjugate beta-lyase: A3Q33_18880.
9. L-Homocysteine <=> L-Methionine. 5-Methyltetrahydrofolate + L-Homocysteine <=> Tetrahydrofolate + L-Methionine (R00946, EC 2.1.1.13). Catalysed by 5-methyltetrahydrofolate--homocysteine methyltransferase: A3Q33_14115. Alternatively: 5-Methyltetrahydropteroyltri-L-glutamate + L-Homocysteine <=> Tetrahydropteroyltri-L-glutamate + L-Methionine (R04405, EC 2.1.1.14). Catalysed by 5-methyltetrahydropteroyltriglutamate--homocysteine methyltransferase: A3Q33_11185.

## Heme biosynthesis, plants and bacteria, glutamate => heme (module M00121, complete in this genome)
1. L-Glutamate <=> L-Glutamyl-tRNA(Glu). tRNA(Glu) + L-Glutamate + ATP <=> L-Glutamyl-tRNA(Glu) + Diphosphate + AMP (R05578, EC 6.1.1.17). Catalysed by glutamyl-tRNA synthetase: A3Q33_19290.
2. L-Glutamyl-tRNA(Glu) <=> (S)-4-Amino-5-oxopentanoate. L-Glutamyl-tRNA(Glu) + NADPH + H+ <=> (S)-4-Amino-5-oxopentanoate + tRNA(Glu) + NADP+ (R04109, EC 1.2.1.70). Catalysed by glutamyl-tRNA reductase: hemA (A3Q33_02480).
3. (S)-4-Amino-5-oxopentanoate <=> 5-Aminolevulinate. 5-Aminolevulinate <=> (S)-4-Amino-5-oxopentanoate (R02272, EC 5.4.3.8). Catalysed by glutamate-1-semialdehyde 2,1-aminomutase: A3Q33_01960, A3Q33_06360.
4. 5-Aminolevulinate <=> Porphobilinogen. 2 5-Aminolevulinate <=> Porphobilinogen + 2 H2O (R00036, EC 4.2.1.24). Catalysed by porphobilinogen synthase: A3Q33_07925.
5. Porphobilinogen <=> Hydroxymethylbilane. 4 Porphobilinogen + H2O <=> Hydroxymethylbilane + 4 Ammonia (R00084, EC 2.5.1.61). Catalysed by hydroxymethylbilane synthase: A3Q33_07860.
6. Hydroxymethylbilane <=> Uroporphyrinogen III. Hydroxymethylbilane <=> Uroporphyrinogen III + H2O (R03165, EC 4.2.1.75). Catalysed by uroporphyrinogen-III synthase: A3Q33_16435.
7. Uroporphyrinogen III <=> Coproporphyrinogen III. Uroporphyrinogen III <=> Coproporphyrinogen III + 4 CO2 (R03197, EC 4.1.1.37). Catalysed by uroporphyrinogen decarboxylase: hemE (A3Q33_10885).
8. Coproporphyrinogen III <=> Protoporphyrinogen IX. Coproporphyrinogen III + Oxygen <=> Protoporphyrinogen IX + 2 CO2 + 2 H2O (R03220, EC 1.3.3.3). Catalysed by coproporphyrinogen III oxidase: A3Q33_08435.
9. Protoporphyrinogen IX <=> Protoporphyrin. Protoporphyrinogen IX + 3 Acceptor <=> Protoporphyrin + 3 Reduced acceptor (R12605, EC 1.3.99.-). Catalysed by protoporphyrinogen IX oxidase: A3Q33_06350.
10. Protoporphyrin <=> Heme. Protoporphyrin + Fe2+ <=> Heme + 2 H+ (R00310, EC 4.98.1.1). Catalysed by protoporphyrin/coproporphyrin ferrochelatase: hemH (A3Q33_05620).

## Cobalamin biosynthesis, cobyrinate a,c-diamide => cobalamin (module M00122, complete in this genome)
1. Cob(II)yrinate a,c diamide <=> Adenosyl cobyrinate a,c diamide. 2 ATP + 2 Cob(II)yrinate a,c diamide + [Reduced NADPH---hemoprotein reductase] <=> 2 Triphosphate + 2 Adenosyl cobyrinate a,c diamide + [Oxidized NADPH---hemoprotein reductase] (R12184, EC 2.5.1.17). Catalysed by cob(I)alamin adenosyltransferase: A3Q33_14025, A3Q33_14355.
2. Adenosyl cobyrinate a,c diamide <=> Adenosyl cobyrinate hexaamide. Adenosyl cobyrinate a,c diamide + 4 L-Glutamine + 4 ATP + 4 H2O <=> Adenosyl cobyrinate hexaamide + 4 L-Glutamate + 4 Orthophosphate + 4 ADP (R05225, EC 6.3.5.10). Catalysed by adenosylcobyric acid synthase: A3Q33_13990.
3. Adenosyl cobyrinate hexaamide <=> Adenosyl cobinamide. ATP + Adenosyl cobyrinate hexaamide + (R)-1-Aminopropan-2-ol <=> ADP + Orthophosphate + Adenosyl cobinamide (R07302, EC 6.3.1.10). Catalysed by cobalamin biosynthesis protein CobC: A3Q33_14000; adenosylcobinamide-phosphate synthase: A3Q33_06660, A3Q33_14005.
4. Adenosyl cobinamide <=> Adenosyl cobinamide phosphate. Adenosyl cobinamide + ATP <=> Adenosyl cobinamide phosphate + ADP (R05221, EC 2.7.1.156). Catalysed by adenosylcobinamide kinase / adenosylcobinamide-phosphate guanylyltransferase: A3Q33_13985. Alternatively: Adenosyl cobinamide + GTP <=> Adenosyl cobinamide phosphate + GDP (R06558, EC 2.7.1.156). Catalysed by adenosylcobinamide kinase / adenosylcobinamide-phosphate guanylyltransferase: A3Q33_13985.
Alternative to steps 3-4: Adenosyl cobyrinate hexaamide <=> Adenosyl cobinamide phosphate. Adenosyl cobyrinate hexaamide + D-1-Aminopropan-2-ol O-phosphate + ATP <=> Adenosyl cobinamide phosphate + ADP + Orthophosphate (R06529, EC 6.3.1.10). Catalysed by cobalamin biosynthesis protein CobC: A3Q33_14000; adenosylcobinamide-phosphate synthase: A3Q33_06660, A3Q33_14005.
5. Adenosyl cobinamide phosphate <=> Adenosine-GDP-cobinamide. Adenosyl cobinamide phosphate + GTP <=> Adenosine-GDP-cobinamide + Diphosphate (R05222, EC 2.7.7.62). Catalysed by adenosylcobinamide kinase / adenosylcobinamide-phosphate guanylyltransferase: A3Q33_13985.
6. New starting compound: Dimethylbenzimidazole <=> N1-(5-Phospho-alpha-D-ribosyl)-5,6-dimethylbenzimidazole. Nicotinate D-ribonucleotide + Dimethylbenzimidazole <=> Nicotinate + N1-(5-Phospho-alpha-D-ribosyl)-5,6-dimethylbenzimidazole + H+ (R04148, EC 2.4.2.21). Catalysed by nicotinate-nucleotide--dimethylbenzimidazole phosphoribosyltransferase: A3Q33_13975.
7. N1-(5-Phospho-alpha-D-ribosyl)-5,6-dimethylbenzimidazole <=> alpha-Ribazole. N1-(5-Phospho-alpha-D-ribosyl)-5,6-dimethylbenzimidazole + H2O <=> alpha-Ribazole + Orthophosphate (R04594, EC 3.1.3.73). Catalysed by alpha-ribazole phosphatase: A3Q33_13970.
8. Adenosine-GDP-cobinamide + alpha-Ribazole <=> Cobamide coenzyme. Cobamide coenzyme + GMP <=> Adenosine-GDP-cobinamide + alpha-Ribazole (R05223, EC 2.7.8.26). Catalysed by adenosylcobinamide-GDP ribazoletransferase: A3Q33_13980.

## Riboflavin biosynthesis, plants and bacteria, GTP => riboflavin/FMN/FAD (module M00125, complete in this genome)
1. GTP <=> 2,5-Diamino-6-(5-phospho-D-ribosylamino)pyrimidin-4(3H)-one. GTP + 4 H2O <=> Formate + 2,5-Diamino-6-(5-phospho-D-ribosylamino)pyrimidin-4(3H)-one + 2 Orthophosphate (R00425, EC 3.5.4.25). Catalysed by 3,4-dihydroxy 2-butanone 4-phosphate synthase / GTP cyclohydrolase II: A3Q33_05165.
2. 2,5-Diamino-6-(5-phospho-D-ribosylamino)pyrimidin-4(3H)-one <=> 5-Amino-6-(5'-phosphoribosylamino)uracil. 2,5-Diamino-6-(5-phospho-D-ribosylamino)pyrimidin-4(3H)-one + H2O <=> 5-Amino-6-(5'-phosphoribosylamino)uracil + Ammonia (R03459, EC 3.5.4.26). Catalysed by diaminohydroxyphosphoribosylaminopyrimidine deaminase / 5-amino-6-(5-phosphoribosylamino)uracil reductase: ribD (A3Q33_05175).
3. 5-Amino-6-(5'-phosphoribosylamino)uracil <=> 5-Amino-6-(5'-phospho-D-ribitylamino)uracil. 5-Amino-6-(5'-phospho-D-ribitylamino)uracil + NADP+ <=> 5-Amino-6-(5'-phosphoribosylamino)uracil + NADPH + H+ (R03458, EC 1.1.1.193). Catalysed by diaminohydroxyphosphoribosylaminopyrimidine deaminase / 5-amino-6-(5-phosphoribosylamino)uracil reductase: ribD.
4. 5-Amino-6-(5'-phospho-D-ribitylamino)uracil <=> 5-Amino-6-(1-D-ribitylamino)uracil. 5-Amino-6-(5'-phospho-D-ribitylamino)uracil + H2O <=> 5-Amino-6-(1-D-ribitylamino)uracil + Orthophosphate (R07280, EC 3.1.3.104). Catalysed by FMN hydrolase / 5-amino-6-(5-phospho-D-ribitylamino)uracil phosphatase: A3Q33_07830.
5. New starting compound: D-Ribulose 5-phosphate <=> L-3,4-Dihydroxybutan-2-one 4-phosphate. D-Ribulose 5-phosphate <=> L-3,4-Dihydroxybutan-2-one 4-phosphate + Formate (R07281, EC 4.1.99.12). Catalysed by 3,4-dihydroxy 2-butanone 4-phosphate synthase: A3Q33_17520; 3,4-dihydroxy 2-butanone 4-phosphate synthase / GTP cyclohydrolase II: A3Q33_05165.
6. 5-Amino-6-(1-D-ribitylamino)uracil + L-3,4-Dihydroxybutan-2-one 4-phosphate <=> 6,7-Dimethyl-8-(D-ribityl)lumazine. 5-Amino-6-(1-D-ribitylamino)uracil + L-3,4-Dihydroxybutan-2-one 4-phosphate <=> 6,7-Dimethyl-8-(D-ribityl)lumazine + 2 H2O + Orthophosphate (R04457, EC 2.5.1.78). Catalysed by 6,7-dimethyl-8-ribityllumazine synthase: ribH (A3Q33_04355).
7. 6,7-Dimethyl-8-(D-ribityl)lumazine <=> Riboflavin. 2 6,7-Dimethyl-8-(D-ribityl)lumazine <=> Riboflavin + 5-Amino-6-(1-D-ribitylamino)uracil (R00066, EC 2.5.1.9). Catalysed by riboflavin synthase: A3Q33_01435, A3Q33_05170.
8. Riboflavin <=> FMN. ATP + Riboflavin <=> ADP + FMN (R00549, EC 2.7.1.26). Catalysed by riboflavin kinase / FMN adenylyltransferase: A3Q33_14565.
9. FMN <=> FAD. ATP + FMN <=> Diphosphate + FAD (R00161, EC 2.7.7.2). Catalysed by riboflavin kinase / FMN adenylyltransferase: A3Q33_14565.

## Ubiquinone biosynthesis, prokaryotes, chorismate (+ polyprenyl-PP) => ubiquinol (module M00117, complete in this genome)
1. Chorismate <=> 4-Hydroxybenzoate. 4-Hydroxybenzoate + Pyruvate <=> Chorismate (R01302, EC 4.1.3.40). Catalysed by chorismate lyase: A3Q33_09360.
2. 4-Hydroxybenzoate + all-trans-Polyprenyl diphosphate <=> 4-Hydroxy-3-polyprenylbenzoate. all-trans-Polyprenyl diphosphate + 4-Hydroxybenzoate <=> 4-Hydroxy-3-polyprenylbenzoate + Diphosphate (R05000, EC 2.5.1.39). Catalysed by 4-hydroxybenzoate polyprenyltransferase: ubiA (A3Q33_09365).
3. 4-Hydroxy-3-polyprenylbenzoate <=> 2-Polyprenylphenol. 2-Polyprenylphenol + CO2 <=> 4-Hydroxy-3-polyprenylbenzoate (R04985, EC 4.1.1.98). Catalysed by 4-hydroxy-3-polyprenylbenzoate decarboxylase: A3Q33_07900; flavin prenyltransferase: A3Q33_06920.
4. 2-Polyprenylphenol <=> 2-Polyprenyl-6-hydroxyphenol. 2-Polyprenylphenol + NADPH + H+ + Oxygen <=> 2-Polyprenyl-6-hydroxyphenol + NADP+ + H2O (R08768, EC 1.14.13.240). Catalysed by 2-polyprenylphenol 6-hydroxylase: A3Q33_02175.
5. 2-Polyprenyl-6-hydroxyphenol <=> 2-Polyprenyl-6-methoxyphenol. 2-Polyprenyl-6-hydroxyphenol + S-Adenosyl-L-methionine <=> 2-Polyprenyl-6-methoxyphenol + S-Adenosyl-L-homocysteine (R08769, EC 2.1.1.222). Catalysed by 2-polyprenyl-6-hydroxyphenyl methylase / 3-demethylubiquinone-9 3-methyltransferase: A3Q33_16590.
6. 2-Polyprenyl-6-methoxyphenol <=> 2-Methoxy-6-all-trans-polyprenyl-1,4-benzoquinol. 2-Polyprenyl-6-methoxyphenol + Oxygen <=> 2-Methoxy-6-all-trans-polyprenyl-1,4-benzoquinol + H2O (R12658, EC 1.14.13.-). Catalysed by 2-octaprenyl-6-methoxyphenol hydroxylase: A3Q33_02180.
7. 2-Methoxy-6-all-trans-polyprenyl-1,4-benzoquinol <=> 5-Methoxy-2-methyl-3-(all-trans-polyprenyl)benzene-1,4-diol. S-Adenosyl-L-methionine + 2-Methoxy-6-all-trans-polyprenyl-1,4-benzoquinol <=> S-Adenosyl-L-homocysteine + 5-Methoxy-2-methyl-3-(all-trans-polyprenyl)benzene-1,4-diol (R09737, EC 2.1.1.201). Catalysed by demethylmenaquinone methyltransferase / 2-methoxy-6-polyprenyl-1,4-benzoquinol methylase: ubiE (A3Q33_07635).
8. 5-Methoxy-2-methyl-3-(all-trans-polyprenyl)benzene-1,4-diol <=> 3-Demethylubiquinol. 5-Methoxy-2-methyl-3-(all-trans-polyprenyl)benzene-1,4-diol + Reduced acceptor + Oxygen <=> 3-Demethylubiquinol + Acceptor + H2O (R12067, EC 1.14.99.60). Catalysed by 3-demethoxyubiquinol 3-hydroxylase: ubiF (A3Q33_02555).
9. 3-Demethylubiquinol <=> Ubiquinol. S-Adenosyl-L-methionine + 3-Demethylubiquinol <=> S-Adenosyl-L-homocysteine + Ubiquinol (R12657, EC 2.1.1.64). Catalysed by 2-polyprenyl-6-hydroxyphenyl methylase / 3-demethylubiquinone-9 3-methyltransferase: A3Q33_16590.

## Deoxyribonucleotide biosynthesis, ADP/GDP/CDP/UDP => dATP/dGTP/dCTP/dUTP (module M00053, complete in this genome)
1. ADP <=> dADP. dADP + Thioredoxin disulfide + H2O <=> Thioredoxin + ADP (R02017, EC 1.17.4.1). Catalysed by ribonucleoside-diphosphate reductase alpha chain: A3Q33_16580; ribonucleoside-diphosphate reductase beta chain: A3Q33_16575.
2. dADP <=> dATP. ATP + dADP <=> ADP + dATP (R01137, EC 2.7.4.6). Catalysed by nucleoside-diphosphate kinase: A3Q33_11880.
3. New starting compound: GDP <=> dGDP. dGDP + Thioredoxin disulfide + H2O <=> GDP + Thioredoxin (R02019, EC 1.17.4.1). Catalysed by ribonucleoside-diphosphate reductase alpha chain: A3Q33_16580; ribonucleoside-diphosphate reductase beta chain: A3Q33_16575.
4. dGDP <=> dGTP. ATP + dGDP <=> ADP + dGTP (R01857, EC 2.7.4.6). Catalysed by nucleoside-diphosphate kinase: A3Q33_11880.
5. New starting compound: CDP <=> dCDP. dCDP + Thioredoxin disulfide + H2O <=> Thioredoxin + CDP (R02024, EC 1.17.4.1). Catalysed by ribonucleoside-diphosphate reductase alpha chain: A3Q33_16580; ribonucleoside-diphosphate reductase beta chain: A3Q33_16575.
6. dCDP <=> dCTP. ATP + dCDP <=> ADP + dCTP (R02326, EC 2.7.4.6). Catalysed by nucleoside-diphosphate kinase: A3Q33_11880.
7. New starting compound: UDP <=> dUDP. dUDP + Thioredoxin disulfide + H2O <=> Thioredoxin + UDP (R02018, EC 1.17.4.1). Catalysed by ribonucleoside-diphosphate reductase alpha chain: A3Q33_16580; ribonucleoside-diphosphate reductase beta chain: A3Q33_16575.
8. dUDP <=> dUTP. ATP + dUDP <=> ADP + dUTP (R02331, EC 2.7.4.6). Catalysed by nucleoside-diphosphate kinase: A3Q33_11880.

## Gluconeogenesis, oxaloacetate => fructose-6P (module M00003, complete in this genome)
1. Oxaloacetate <=> Phosphoenolpyruvate. ATP + Oxaloacetate <=> ADP + Phosphoenolpyruvate + CO2 (R00341, EC 4.1.1.49). Catalysed by phosphoenolpyruvate carboxykinase (ATP): A3Q33_07380.
2. Phosphoenolpyruvate <=> 2-Phospho-D-glycerate. 2-Phospho-D-glycerate <=> Phosphoenolpyruvate + H2O (R00658, EC 4.2.1.11). Catalysed by enolase 1/2/3: eno (A3Q33_03075).
3. 2-Phospho-D-glycerate <=> 3-Phospho-D-glycerate (R01518, EC 5.4.2.11, 5.4.2.12). Catalysed by 2,3-bisphosphoglycerate-dependent phosphoglycerate mutase: A3Q33_10895; 2,3-bisphosphoglycerate-independent phosphoglycerate mutase: A3Q33_09815.
4. 3-Phospho-D-glycerate <=> 3-Phospho-D-glyceroyl phosphate. ATP + 3-Phospho-D-glycerate <=> ADP + 3-Phospho-D-glyceroyl phosphate (R01512, EC 2.7.2.3). Catalysed by phosphoglycerate kinase: A3Q33_04680.
5. 3-Phospho-D-glyceroyl phosphate <=> D-Glyceraldehyde 3-phosphate. D-Glyceraldehyde 3-phosphate + Orthophosphate + NAD+ <=> 3-Phospho-D-glyceroyl phosphate + NADH + H+ (R01061, EC 1.2.1.12). Catalysed by glyceraldehyde 3-phosphate dehydrogenase (phosphorylating): A3Q33_16785, A3Q33_16795.
6. D-Glyceraldehyde 3-phosphate <=> Glycerone phosphate (R01015, EC 5.3.1.1). Catalysed by triosephosphate isomerase (TIM): A3Q33_00585.
7. Glycerone phosphate + D-Glyceraldehyde 3-phosphate <=> D-Fructose 1,6-bisphosphate. D-Fructose 1,6-bisphosphate <=> Glycerone phosphate + D-Glyceraldehyde 3-phosphate (R01068, EC 4.1.2.13). Catalysed by fructose-bisphosphate aldolase, class II: A3Q33_04685, A3Q33_15025, A3Q33_18130.
8. D-Fructose 1,6-bisphosphate <=> D-Fructose 6-phosphate. D-Fructose 1,6-bisphosphate + H2O <=> D-Fructose 6-phosphate + Orthophosphate (R00762, EC 3.1.3.11). Catalysed by fructose-1,6-bisphosphatase I: A3Q33_11060; fructose-1,6-bisphosphatase III: A3Q33_15030.

## Siroheme biosynthesis, glutamyl-tRNA => siroheme (module M00846, complete in this genome)
1. L-Glutamyl-tRNA(Glu) <=> (S)-4-Amino-5-oxopentanoate. Reaction R04109 (hemA), as in step 2 of module M00121.
2. (S)-4-Amino-5-oxopentanoate <=> 5-Aminolevulinate. Reaction R02272 (A3Q33_01960, A3Q33_06360), as in step 3 of module M00121.
3. 5-Aminolevulinate <=> Porphobilinogen. Reaction R00036 (A3Q33_07925), as in step 4 of module M00121.
4. Porphobilinogen <=> Hydroxymethylbilane. Reaction R00084 (A3Q33_07860), as in step 5 of module M00121.
5. Hydroxymethylbilane <=> Uroporphyrinogen III. Reaction R03165 (A3Q33_16435), as in step 6 of module M00121.
6. Uroporphyrinogen III <=> Precorrin 2. 2 S-Adenosyl-L-methionine + Uroporphyrinogen III <=> 2 S-Adenosyl-L-homocysteine + Precorrin 2 (R03194, EC 2.1.1.107). Catalysed by uroporphyrin-III C-methyltransferase / precorrin-2 dehydrogenase / sirohydrochlorin ferrochelatase: A3Q33_10245; uroporphyrin-III C-methyltransferase: A3Q33_20020; uroporphyrin-III C-methyltransferase: A3Q33_07870.
7. Precorrin 2 <=> Sirohydrochlorin. Precorrin 2 + NAD+ <=> Sirohydrochlorin + NADH + H+ (R03947, EC 1.3.1.76). Catalysed by uroporphyrin-III C-methyltransferase / precorrin-2 dehydrogenase / sirohydrochlorin ferrochelatase: A3Q33_10245.
8. Sirohydrochlorin <=> Siroheme. Siroheme + 2 H+ <=> Fe2+ + Sirohydrochlorin (R02864, EC 4.99.1.4). Catalysed by uroporphyrin-III C-methyltransferase / precorrin-2 dehydrogenase / sirohydrochlorin ferrochelatase: A3Q33_10245.

## Methylcitrate cycle (module M00982, complete in this genome)
1. Oxaloacetate + Propanoyl-CoA <=> 2-Methylcitrate. 2-Methylcitrate + CoA <=> Propanoyl-CoA + Oxaloacetate + H2O (R00931, EC 2.3.3.5). Catalysed by 2-methylcitrate synthase: A3Q33_19060.
2. 2-Methylcitrate <=> 2-Methyl-trans-aconitate. 2-Methylcitrate <=> 2-Methyl-trans-aconitate + H2O (R11263, EC 4.2.1.117). Catalysed by 2-methylcitrate dehydratase (2-methyl-trans-aconitate forming): A3Q33_19055.
3. 2-Methyl-trans-aconitate <=> (Z)-But-2-ene-1,2,3-tricarboxylate (R11264, EC 5.3.3.-). Catalysed by 2-methylaconitate isomerase: A3Q33_19050.
4. (Z)-But-2-ene-1,2,3-tricarboxylate <=> (2S,3R)-3-Hydroxybutane-1,2,3-tricarboxylate. (2S,3R)-3-Hydroxybutane-1,2,3-tricarboxylate <=> (Z)-But-2-ene-1,2,3-tricarboxylate + H2O (R04425, EC 4.2.1.99). Catalysed by aconitate hydratase 2 / 2-methylisocitrate dehydratase: A3Q33_05795; aconitate hydratase A / 2-methylisocitrate dehydratase: acnA.
5. (2S,3R)-3-Hydroxybutane-1,2,3-tricarboxylate <=> Succinate. (2S,3R)-3-Hydroxybutane-1,2,3-tricarboxylate <=> Pyruvate + Succinate (R00409, EC 4.1.3.30). Catalysed by isocitrate/methylisocitrate lyase: A3Q33_04880; methylisocitrate lyase: prpB (A3Q33_19065).
6. Succinate <=> Fumarate. Reaction R02164 (sdhA, sdhB, A3Q33_16330, sdhD), as in step 8 of module M00009.
7. Fumarate <=> (S)-Malate. Reaction R01082 (A3Q33_13780, aspA), as in step 9 of module M00009.
8. (S)-Malate <=> Oxaloacetate. Reaction R00342 (A3Q33_06015), as in step 10 of module M00009.

## Shikimate pathway, phosphoenolpyruvate + erythrose-4P => chorismate (module M00022, complete in this genome)
1. Phosphoenolpyruvate + D-Erythrose 4-phosphate <=> 2-Dehydro-3-deoxy-D-arabino-heptonate 7-phosphate. Phosphoenolpyruvate + D-Erythrose 4-phosphate + H2O <=> 2-Dehydro-3-deoxy-D-arabino-heptonate 7-phosphate + Orthophosphate (R01826, EC 2.5.1.54). Catalysed by 3-deoxy-7-phosphoheptulonate synthase: A3Q33_05020, A3Q33_16655, A3Q33_16955.
2. 2-Dehydro-3-deoxy-D-arabino-heptonate 7-phosphate <=> 3-Dehydroquinate. 2-Dehydro-3-deoxy-D-arabino-heptonate 7-phosphate <=> 3-Dehydroquinate + Orthophosphate (R03083, EC 4.2.3.4). Catalysed by 3-dehydroquinate synthase: A3Q33_07335.
3. 3-Dehydroquinate <=> 3-Dehydroshikimate. 3-Dehydroquinate <=> 3-Dehydroshikimate + H2O (R03084, EC 4.2.1.10). Catalysed by 3-dehydroquinate dehydratase II: A3Q33_11100.
4. 3-Dehydroshikimate <=> Shikimate. Shikimate + NADP+ <=> 3-Dehydroshikimate + NADPH + H+ (R02413, EC 1.1.1.25). Catalysed by shikimate dehydrogenase: A3Q33_08440.
5. Shikimate <=> Shikimate 3-phosphate. ATP + Shikimate <=> ADP + Shikimate 3-phosphate (R02412, EC 2.7.1.71). Catalysed by shikimate kinase: aroK (A3Q33_07340).
6. Shikimate 3-phosphate <=> 5-O-(1-Carboxyvinyl)-3-phosphoshikimate. Phosphoenolpyruvate + Shikimate 3-phosphate <=> Orthophosphate + 5-O-(1-Carboxyvinyl)-3-phosphoshikimate (R03460, EC 2.5.1.19). Catalysed by 3-phosphoshikimate 1-carboxyvinyltransferase: A3Q33_16605.
7. 5-O-(1-Carboxyvinyl)-3-phosphoshikimate <=> Chorismate. 5-O-(1-Carboxyvinyl)-3-phosphoshikimate <=> Chorismate + Orthophosphate (R01714, EC 4.2.3.5). Catalysed by chorismate synthase: A3Q33_04055.

## Pyridoxal phosphate biosynthesis, erythrose-4P => pyridoxal-P (module M00124, complete in this genome)
1. D-Erythrose 4-phosphate <=> 4-Phospho-D-erythronate. D-Erythrose 4-phosphate + NAD+ + H2O <=> 4-Phospho-D-erythronate + NADH + H+ (R01825, EC 1.2.1.72). Catalysed by D-erythrose 4-phosphate dehydrogenase: gapA (A3Q33_04675).
2. 4-Phospho-D-erythronate <=> 2-Oxo-3-hydroxy-4-phosphobutanoate. 4-Phospho-D-erythronate + NAD+ <=> 2-Oxo-3-hydroxy-4-phosphobutanoate + NADH + H+ (R04210, EC 1.1.1.290). Catalysed by erythronate-4-phosphate dehydrogenase: A3Q33_13045.
3. 2-Oxo-3-hydroxy-4-phosphobutanoate <=> O-Phospho-4-hydroxy-L-threonine. O-Phospho-4-hydroxy-L-threonine + 2-Oxoglutarate <=> 2-Oxo-3-hydroxy-4-phosphobutanoate + L-Glutamate (R05085, EC 2.6.1.52). Catalysed by phosphoserine aminotransferase: A3Q33_16600.
4. O-Phospho-4-hydroxy-L-threonine <=> 2-Amino-3-oxo-4-phosphonooxybutyrate. O-Phospho-4-hydroxy-L-threonine + NAD+ <=> 2-Amino-3-oxo-4-phosphonooxybutyrate + NADH + H+ (R05681, EC 1.1.1.262). Catalysed by 4-hydroxythreonine-4-phosphate dehydrogenase: A3Q33_04745.
5. 2-Amino-3-oxo-4-phosphonooxybutyrate <=> 3-Amino-2-oxopropyl phosphate. 2-Amino-3-oxo-4-phosphonooxybutyrate <=> 3-Amino-2-oxopropyl phosphate + CO2 (R07406, EC 1.1.1.262). Catalysed by 4-hydroxythreonine-4-phosphate dehydrogenase: A3Q33_04745.
6. 3-Amino-2-oxopropyl phosphate <=> Pyridoxine phosphate. 3-Amino-2-oxopropyl phosphate + 1-Deoxy-D-xylulose 5-phosphate <=> Pyridoxine phosphate + Orthophosphate + 2 H2O (R05838, EC 2.6.99.2). Catalysed by pyridoxine 5-phosphate synthase: A3Q33_12025.
7. Pyridoxine phosphate <=> Pyridoxal phosphate. Pyridoxine phosphate + Oxygen <=> Hydrogen peroxide + Pyridoxal phosphate (R00278, EC 1.4.3.5). Catalysed by pyridoxamine 5'-phosphate oxidase: A3Q33_03125.

## UDP-MurNAc biosynthesis, Fru-6P => UDP-MurNAc (module M00995, complete in this genome)
1. D-Fructose 6-phosphate <=> D-Glucosamine 6-phosphate. L-Glutamine + D-Fructose 6-phosphate <=> L-Glutamate + D-Glucosamine 6-phosphate (R00768, EC 2.6.1.16). Catalysed by glutamine---fructose-6-phosphate transaminase (isomerizing): A3Q33_08150.
2. D-Glucosamine 6-phosphate <=> alpha-D-Glucosamine 1-phosphate. alpha-D-Glucosamine 1-phosphate <=> D-Glucosamine 6-phosphate (R02060, EC 5.4.2.10). Catalysed by phosphoglucosamine mutase: glmM (A3Q33_00590).
3. alpha-D-Glucosamine 1-phosphate <=> N-Acetyl-alpha-D-glucosamine 1-phosphate. Acetyl-CoA + alpha-D-Glucosamine 1-phosphate <=> CoA + N-Acetyl-alpha-D-glucosamine 1-phosphate (R05332, EC 2.3.1.157). Catalysed by bifunctional UDP-N-acetylglucosamine pyrophosphorylase / glucosamine-1-phosphate N-acetyltransferase: glmU (A3Q33_08165).
4. N-Acetyl-alpha-D-glucosamine 1-phosphate <=> UDP-N-acetyl-alpha-D-glucosamine. UTP + N-Acetyl-alpha-D-glucosamine 1-phosphate <=> Diphosphate + UDP-N-acetyl-alpha-D-glucosamine (R00416, EC 2.7.7.23). Catalysed by bifunctional UDP-N-acetylglucosamine pyrophosphorylase / glucosamine-1-phosphate N-acetyltransferase: glmU.
5. UDP-N-acetyl-alpha-D-glucosamine <=> UDP-N-acetyl-3-(1-carboxyvinyl)-D-glucosamine. Phosphoenolpyruvate + UDP-N-acetyl-alpha-D-glucosamine <=> UDP-N-acetyl-3-(1-carboxyvinyl)-D-glucosamine + Orthophosphate (R00660, EC 2.5.1.7). Catalysed by UDP-N-acetylglucosamine 1-carboxyvinyltransferase: A3Q33_06425.
6. UDP-N-acetyl-3-(1-carboxyvinyl)-D-glucosamine <=> UDP-N-acetylmuramate. UDP-N-acetylmuramate + NAD+ <=> UDP-N-acetyl-3-(1-carboxyvinyl)-D-glucosamine + NADH + H+ (R03191, EC 1.3.1.98). Catalysed by UDP-N-acetylmuramate dehydrogenase: A3Q33_07260. Alternatively: UDP-N-acetylmuramate + NADP+ <=> UDP-N-acetyl-3-(1-carboxyvinyl)-D-glucosamine + NADPH + H+ (R03192, EC 1.3.1.98). Catalysed by UDP-N-acetylmuramate dehydrogenase: A3Q33_07260.

## Glyoxylate cycle (module M00012, complete in this genome)
1. Acetyl-CoA + Oxaloacetate <=> Citrate. Reaction R00351 (gltA, A3Q33_19060), as in step 1 of module M00009.
2. Citrate <=> cis-Aconitate. Reaction R01325 (acnA, A3Q33_05795), as in step 2 of module M00009.
3. cis-Aconitate <=> Isocitrate. Reaction R01900 (acnA, A3Q33_05795), as in step 2 of module M00009.
4. Isocitrate <=> Glyoxylate. Isocitrate <=> Succinate + Glyoxylate (R00479, EC 4.1.3.1). Catalysed by isocitrate/methylisocitrate lyase: A3Q33_04880.
5. Acetyl-CoA + Glyoxylate <=> (S)-Malate. (S)-Malate + CoA <=> Acetyl-CoA + H2O + Glyoxylate (R00472, EC 2.3.3.9). Catalysed by malate synthase: A3Q33_04900, A3Q33_19605.
6. (S)-Malate <=> Oxaloacetate. Reaction R00342 (A3Q33_06015), as in step 10 of module M00009.

## Adenine ribonucleotide degradation, AMP => Urate (module M00958, complete in this genome)
1. AMP <=> IMP. Reaction R00181. No gene is listed for this step.
